AGORA2 Escherichia coli 541 1: Glycine, serine, alanine, and threonine metabolism
Organism: Escherichia coli 541 1
23 reactions and 39 genes.

1. Aminoacetone:Oxygen Oxidoreductase (Deaminating) (Flavin-Containing) (AACTOOR), EC 1.4.3.21, 1.4.3.4, 1.4.3.6
   ammonioacetone + H2O + O2 → Hydrogen peroxide + methylglyoxal + Ammonium  (cytosol)
   Genes: EC5411_RS16055
   Rhea 28189; KEGG R02529; MetaNetX MNXR95149

2. aspartate kinase, irreversible (ASPKi)
   L-aspartate + ATP → 4-Phospho-L-aspartate + ADP  (cytosol)
   Genes: 752786.3.2728.peg or 752786.3.2935.peg or 752786.3.3430.peg

3. aspartate-semialdehyde dehydrogenase (ASAD), EC 1.2.1.11
   L-Aspartate 4-semialdehyde + NADP+ + phosphate ⇌ 4-Phospho-L-aspartate + H+ + NADPH  (cytosol)
   Genes: 752786.3.263_2.peg or 752786.3.4353_2.peg
   MetaNetX MNXR832

4. choline dehydrogenase (CHOLD), EC 1.1.1.-, 1.1.1.1
   Choline + NAD+ → betaine aldehyde + H+ + NADH  (cytosol)
   Genes: EC5411_RS17285 or (EC5411_RS21675 or EC5411_RS17190 or EC5411_RS18180 or WP_000737352.1 or EC5411_RS08695 or EC5411_RS15460 or WP_032349449.1 or EC5411_RS06745)
   Rhea 33054; KEGG R08557; MetaNetX MNXR96697

5. betaine-aldehyde dehydrogenase (BETALDHx), EC 1.2.1.8
   betaine aldehyde + H2O + NAD+ → glycine betaine + 2 H+ + NADH  (cytosol)
   Genes: EC5411_RS17280
   Rhea 15308; KEGG R02565; MetaNetX MNXR96237

6. betaine-aldehyde dehydrogenase (BETALDHy), EC 1.2.1.8
   betaine aldehyde + H2O + NADP+ → glycine betaine + 2 H+ + NADPH  (cytosol)
   Genes: EC5411_RS17280
   Rhea 30070; KEGG R02566; MetaNetX MNXR96238

7. homoserine dehydrogenase (NADH) (HSDx), EC 1.1.1.3
   L-homoserine + NAD+ ⇌ L-Aspartate 4-semialdehyde + H+ + NADH  (cytosol)
   Genes: 752786.3.2728_1.peg or 752786.3.2935_1.peg
   MetaNetX MNXR3044

8. homoserine dehydrogenase (NADPH) (HSDy), EC 1.1.1.3
   L-homoserine + NADP+ ⇌ L-Aspartate 4-semialdehyde + H+ + NADPH  (cytosol)
   Genes: 752786.3.2728.peg or 752786.3.2935.peg
   MetaNetX MNXR3045

9. homoserine kinase (HSK), EC 2.7.1.39
   ATP + L-homoserine → ADP + H+ + O-phosphonato-L-homoserine(2-)  (cytosol)
   Genes: 752786.3.2934_6.peg
   Rhea 13988; KEGG R01771; MetaNetX MNXR100737

10. Threonine Synthase (THRS), EC 4.2.3.1
   H2O + O-phosphonato-L-homoserine(2-) → phosphate + L-threonine  (cytosol)
   Genes: 752786.3.2933.peg
   KEGG R01466; MetaNetX MNXR104846

11. Threonine aldolase (THRAi)
   L-threonine → Acetaldehyde + Glycine  (cytosol)
   Genes: 752786.3.2145.peg

12. glycine-cleavage complex (GCCa), EC 1.4.4.2
   Glycine + H+ + Lipoylprotein → S-Aminomethyldihydrolipoylprotein + CO2  (cytosol)
   Genes: EC5411_RS20160
   MetaNetX MNXR55549

13. glycine cleavage complex (GCCb), EC 2.1.2.10
   S-Aminomethyldihydrolipoylprotein + 5,6,7,8-Tetrahydrofolate → Dihydrolipolprotein + 5,10-Methylenetetrahydrofolate + Ammonium  (cytosol)
   Genes: (EC5411_RS20150 and EC5411_RS20155) or (WP_001028614.1 or EC5411_RS01940)
   MetaNetX MNXR82977

14. glycine-cleavage complex (GCCc), EC 1.8.1.4
   Dihydrolipolprotein + NAD+ → H+ + Lipoylprotein + NADH  (cytosol)
   Genes: EC5411_RS10115 or (EC5411_RS20160 and EC5411_RS20155) or unknown genes and EC5411_RS20155)
   MetaNetX MNXR2572

15. Glycine Hydroxymethyltransferase, Reversible (GHMT2r), EC 2.1.2.1
   L-serine + 5,6,7,8-Tetrahydrofolate ⇌ Glycine + H2O + 5,10-Methylenetetrahydrofolate  (cytosol)
   Genes: 752786.3.4568.peg
   Rhea 15484; KEGG R00945; MetaNetX MNXR100142

16. glycine C-acetyltransferase (GLYAT), EC 2.3.1.29
   Acetyl-CoA + Glycine ⇌ L-2-amino-3-oxobutanoic acid + CoA  (cytosol)
   Genes: 752786.3.2517_4.peg or 752786.3.882_5.peg
   MetaNetX MNXR69171

17. L-threonine dehydrogenase (THRD), EC 1.1.1.103
   NAD+ + L-threonine → L-2-amino-3-oxobutanoic acid + H+ + NADH  (cytosol)
   Genes: 752786.3.2516.peg
   MetaNetX MNXR69968

18. L-Threonine Deaminase (THRD_L), EC 4.3.1.19
   L-threonine → 2-Oxobutanoate + Ammonium  (cytosol)
   Genes: 752786.3.1018_2.peg or 752786.3.109_3.peg
   KEGG R00996; MetaNetX MNXR104714

19. O-carbamoyl-L-serine ammonia-lyase (decarboxylating; pyruvate-forming) (OCSERAL)
   H2O + H+ + O-Carbamoyl-L-serine ⇌ CO2 + 2 Ammonium + Pyruvate  (cytosol)
   Genes: WP_000626396.1

20. 3-Phospho-D-glycerateNAD+ 2-oxidoreductase (PGCDr), EC 1.1.1.95
   3-Phospho-D-glycerate + NAD+ ⇌ 3-phosphonatooxypyruvate(3-) + H+ + NADH  (cytosol)
   Genes: 752786.3.683.peg
   MetaNetX MNXR4184

21. Phosphoserine Transaminase (PSERT), EC 2.6.1.52
   3-phosphonatooxypyruvate(3-) + L-glutamate → 2-Oxoglutarate + O-Phospho-L-serine  (cytosol)
   Genes: 752786.3.2068_2.peg
   Rhea 14332; KEGG R04173; MetaNetX MNXR103225

22. Phosphoserine Phosphatase (L-Serine) (PSP_L), EC 3.1.3.3
   H2O + O-Phospho-L-serine → phosphate + L-serine  (cytosol)
   Genes: 752786.3.2951_4.peg
   Rhea 21211; KEGG R00582; MetaNetX MNXR103260

23. d_Serine deaminase (SERD_D), EC 4.3.1.18
   D-serine → Ammonium + Pyruvate  (cytosol)
   Genes: EC5411_RS02580 or WP_000426426.1
   MetaNetX MNXR84189